One subsystem of OtherAsp_10_50_loc (panAsp-GEM), a genome-scale metabolic model of Aspergillus: 8 reactions and 8 genes.

- 2-Oxoglutarate + L-Phenylalanine ⇌ L-Glutamate + Phenylpyruvate in the cytoplasm. L-Phenylalanine:2-oxoglutarate aminotransferase (EC 2.6.1.1, 2.6.1.5, 2.6.1.9, 2.6.1.57), encoded by cluster_10848. Included by getKEGGModelForOrganism (using HMMs)
- 2-Oxoglutarate + L-Phenylalanine ⇌ L-Glutamate + Phenylpyruvate in the cytoplasm. L-Phenylalanine:2-oxoglutarate aminotransferase (EC 2.6.1.1, 2.6.1.5, 2.6.1.9, 2.6.1.57), encoded by cluster_7441. Included by getKEGGModelForOrganism (using HMMs)
- 2-Oxoglutarate + L-Phenylalanine ⇌ L-Glutamate + Phenylpyruvate in the cytoplasm. L-Phenylalanine:2-oxoglutarate aminotransferase (EC 2.6.1.1, 2.6.1.5, 2.6.1.9, 2.6.1.57), encoded by cluster_9403. Included by getKEGGModelForOrganism (using HMMs)
- L-Phenylalanine ⇌ Ammonia + trans-Cinnamate in the cytoplasm. L-phenylalanine ammonia-lyase (trans-cinnamate-forming) (EC 4.3.1.24, 4.3.1.25), encoded by cluster_4822. Included by getKEGGModelForOrganism (using HMMs)
- H2O + 2-Phenylacetamide ⇌ Ammonia + Phenylacetic acid in the cytoplasm. 2-phenylacetamide amidohydrolase (EC 3.5.1.4), encoded by cluster_16113. Included by getKEGGModelForOrganism (using HMMs)
- Oxygen + [Reduced NADPH---hemoprotein reductase] + Phenylacetic acid ⇌ H2O + [Oxidized NADPH---hemoprotein reductase] + 2-Hydroxyphenylacetate in the cytoplasm. phenylacetate,[reduced NADPH---hemoprotein reductase]:oxygen oxidoreductase (2-hydroxylating) (EC 1.14.14.54), encoded by cluster_3455. Included by getKEGGModelForOrganism (using HMMs)
- H2O + Oxygen + Phenethylamine ⇌ Ammonia + Hydrogen peroxide + Phenylacetaldehyde in the cytoplasm. Phenethylamine:oxygen oxidoreductase (deaminating) (EC 1.4.3.4, 1.4.3.21), encoded by cluster_2768. Included by getKEGGModelForOrganism (using HMMs)
- H2O + Oxygen + Phenethylamine ⇌ Ammonia + Hydrogen peroxide + Phenylacetaldehyde in the cytoplasm. Phenethylamine:oxygen oxidoreductase (deaminating) (EC 1.4.3.4, 1.4.3.21), encoded by cluster_3556. Included by getKEGGModelForOrganism (using HMMs)

Genes: cluster_10848, cluster_4822, cluster_16113, cluster_2768, cluster_3455, cluster_7441, cluster_9403, cluster_3556

Subsystem: Phenylalanine metabolism